One subsystem of M2_S150.asm1 (Gibbons-Lab/2023_cdiff_venturelli), a genome-scale metabolic model of an organism or community that the file does not name: 20 reactions and 11 genes.
The model file names no subsystems; reactions are grouped by the subsystem or pathway that their identifiers have in BiGG, VMH, KEGG or MetaCyc, so a group may be only a fragment of its pathway.

1. Cadmium (+2) transport in via permease (no H+)
   Cadmium [periplasm] → Cadmium [cytosol]

2. Chloride transport out via proton antiport (2:1) (periplasm)
   2 Chloride [cytosol] + H+ [periplasm] → 2 Chloride [periplasm] + H+ [cytosol]
   Genes: M2_S150_k141_14_24

3. Cobalt transport in via permease (no H+)
   Co2+ [periplasm] → Co2+ [cytosol]

4. Hydrogen sulfide oxidation
   Hydrogen sulfide + 2 O2 → 2 H+ + Sulfate  (cytosol)
   Genes: none (spontaneous)

5. Potassium ABC transporter (periplasm), EC 3.6.3.10, 3.6.3.12
   ATP [cytosol] + H2O [cytosol] + Potassium [periplasm] → ADP [cytosol] + H+ [cytosol] + Potassium [cytosol] + Phosphate [cytosol]
   Genes: M2_S150_k141_92_117

6. Nitrious oxide transport (diffusion)
   Nitrous oxide [periplasm] ⇌ Nitrous oxide [cytosol]
   Genes: none (spontaneous)

7. Sodium transport out via proton antiport (cytoplasm to periplasm)
   H+ [periplasm] + Sodium [cytosol] → H+ [cytosol] + Sodium [periplasm]
   Genes: M2_S150_k141_109_112

8. Ammonia reversible transport (periplasm)
   Ammonium [periplasm] ⇌ Ammonium [cytosol]
   Genes: none (spontaneous)

9. Nickel transport via ABC system (uptake, periplasm), EC 3.6.3.24
   ATP [cytosol] + H2O [cytosol] + Nickel [periplasm] → ADP [cytosol] + H+ [cytosol] + Nickel [cytosol] + Phosphate [cytosol]
   Genes: M2_S150_k141_13_19

10. O2 transport via diffusion (periplasm)
   O2 [periplasm] ⇌ O2 [cytosol]
   Genes: none (spontaneous)

11. Salmochelin S4 Fe III transport via ABC system periplasm
   ATP [cytosol] + H2O [cytosol] + Salmochelin-S4-Fe-III [periplasm] → ADP [cytosol] + H+ [cytosol] + Phosphate [cytosol] + Salmochelin-S4-Fe-III [cytosol]
   Genes: M2_S150_k141_16_146

12. Salmochelin S4 Fe III reduction Fe III unloading
   FADH2 + 2 Salmochelin-S4-Fe-III → FAD + 2 Fe2+ + 4 H+ + 2 Salmochelin-S4  (cytosol)

13. Salmochelin S4 transport secretion periplasm
   H+ [periplasm] + Salmochelin-S4 [periplasm] → H+ [cytosol] + Salmochelin-S4 [extracellular space]

14. Selenite transport via diffusion, cytosol
   Selenite [extracellular space] ⇌ Selenite [cytosol]

15. Selenatenate transport via ABC system (periplasm)
   ATP [cytosol] + H2O [cytosol] + Selenate [periplasm] → ADP [cytosol] + H+ [cytosol] + Phosphate [cytosol] + Selenate [cytosol]
   Genes: M2_S150_k141_114_362 or M2_S150_k141_71_15

16. Selenate reductase
   Menaquinol 8 + Selenate → H2O + Menaquinone 8 + Selenite  (cytosol)
   Genes: M2_S150_k141_114_548 or M2_S150_k141_114_636

17. Sulfate transport via ABC system (periplasm), EC 3.6.3.25
   ATP [cytosol] + H2O [cytosol] + Sulfate [periplasm] → ADP [cytosol] + H+ [cytosol] + Phosphate [cytosol] + Sulfate [cytosol]
   Genes: M2_S150_k141_100_173 or M2_S150_k141_68_20 or M2_S150_k141_71_15

18. Thiosulfate transport via ABC system (periplasm), EC 3.6.3.25
   ATP [cytosol] + H2O [cytosol] + Thiosulfate [periplasm] → ADP [cytosol] + H+ [cytosol] + Phosphate [cytosol] + Thiosulfate [cytosol]
   Genes: M2_S150_k141_68_20 or M2_S150_k141_71_15

19. Cuprous Oxidase (Cu+1), EC 1.16.3
   4 Cu+ + 4 H+ + O2 → 4 Copper + 2 H2O  (periplasm)

20. Copper transport in via permease (no H+)
   Copper [periplasm] → Copper [cytosol]

Genes: M2_S150_k141_14_24, M2_S150_k141_92_117, M2_S150_k141_109_112, M2_S150_k141_13_19, M2_S150_k141_16_146, M2_S150_k141_114_548, M2_S150_k141_114_636, M2_S150_k141_114_362, M2_S150_k141_71_15, M2_S150_k141_100_173, M2_S150_k141_68_20

Subsystem: Inorganic Ion Transport and Metabolism